Dioxin degradation in Corynebacterium diphtheriae (strain INCA 402)
Subsystem of Path2Models BMID000000141834, a genome-scale metabolic model of Corynebacterium diphtheriae (strain INCA 402). It holds 2 reactions and 1 gene.
The model assigns no subsystems; reactions are grouped by the KEGG pathway of their KEGG reaction, so a group may be only a fragment of its pathway. Arrows are two-way because the pipeline did not curate directions.

1. acetaldehyde:NAD+ oxidoreductase (CoA-acetylating) (MNXR353_i), EC 1.2.1.10
   H(+) + NADH(2-) + acetyl-CoA(4-) <-> CoA + acetaldehyde + NAD(+)  (intracellular)
   Genes: MetaCyc_GI1X_2014_MONOMER
   KEGG R00228

2. 4-Oxalocrotonate carboxy-lyase (MNXR59375_i), EC 4.1.1.77
   H(+) + (3E)-2-oxohex-3-enedioate <-> CO(2) + 2-Hydroxy-2,4-pentadienoate  (intracellular)
   KEGG R02602